A KEGG organism pathway
Organism: Agrobacterium pusense IRBG74 (Prokaryotes > Bacteria > Alphaproteobacteria > Agrobacterium)
Genes are placed on KEGG's reference pathway by orthology. The organism may not use every step.
Only part of this genome's gene assignments is listed here.

[Reactions]
* Geranylgeranyl diphosphate => Prephytoene diphosphate. 2 Geranylgeranyl diphosphate <=> Diphosphate + Prephytoene diphosphate (R02065, EC 2.5.1.32). Catalysed by 15-cis-phytoene synthase: BN877_I1530.
* Prephytoene diphosphate => 15-cis-Phytoene. Prephytoene diphosphate <=> Diphosphate + 15-cis-Phytoene (R04218, EC 2.5.1.32). Catalysed by 15-cis-phytoene synthase: BN877_I1530.
* Prephytoene diphosphate => 15-cis-Phytoene. Prephytoene diphosphate <=> all-trans-Phytoene + Diphosphate (R07270, EC 2.5.1.32). Catalysed by 15-cis-phytoene synthase: BN877_I1530.

Name of this pathway: Carotenoid biosynthesis - Agrobacterium pusense IRBG74
KEGG pathway rir00906
Class: Metabolism > Metabolism of terpenoids and polyketides
